One subsystem of AGORA2 Bacteroides fragilis NCTC 9343, a genome-scale metabolic model of Bacteroides fragilis NCTC 9343, version 2.01: 27 reactions and 20 genes.

reaction | equation | compartment | EC | gene rule | PMID
Cobinamide adenyltransferase | ATP + Cobinamide + proton <-> Adenosyl cobinamide + triphosphate(5-) | cytosol | 2.5.1.17 | 6666666.58860.peg.2607 or 6666666.58860.peg.4283 | -
Adenosyl cobinamide kinase | Adenosyl cobinamide + ATP -> Adenosyl cobinamide phosphate + ADP + proton | cytosol | 2.7.1.156 | 6666666.58860.peg.2589 | -
Adenosyl cobinamide phosphate guanyltransferase | Adenosyl cobinamide phosphate + GTP + proton -> Adenosine-GDP-cobinamide + Diphosphate | cytosol | 2.7.1.156 | 272559.17.2525_35.peg | -
Adenosylcobalamin 5-phosphate synthase | Adenosine-GDP-cobinamide + N1-(alpha-D-ribosyl)-5,6-dimethylbenzimidazole -> Adenosylcobalamin + GMP + proton | cytosol | 3.1.3.73 | 272559.17.2527_37.peg | -
cob(I)alamin adenosyltransferase | ATP + Cob(I)alamin + proton <-> Adenosylcobalamin + triphosphate(5-) | cytosol | 2.5.1.17 | 6666666.58860.peg.2607 or 6666666.58860.peg.4283 | -
Adenosyl cobinamide kinase (GTP) | Adenosyl cobinamide + GTP -> Adenosyl cobinamide phosphate + GDP + proton | cytosol | 2.7.1.156 | 6666666.58860.peg.2589 | -
precorrin-3B C17-methyltransferase | S-Adenosyl-L-methionine + cobalt-precorrin 3 -> S-Adenosyl-L-homocysteine + cobalt-precorrin 4 | cytosol | 2.1.1.131 | 272559.17.2556_9_24.peg or 272559.17.2558_9.peg | -
precorrin-5 C1-methyltransferase | S-Adenosyl-L-methionine + cobalt-precorrin 5 + Water -> Acetaldehyde + S-Adenosyl-L-homocysteine + cobalt-precorrin 6 + proton | cytosol | 2.1.1.- | 6666666.58860.peg.2626 | -
precorrin-6A reductase | cobalt-precorrin 6 + proton + Nicotinamide adenine dinucleotide phosphate - reduced -> cobalt-dihydro-precorrin 6 + Nicotinamide adenine dinucleotide phosphate | cytosol | 1.3.1.54 | 272559.17.2559_15_13.peg | -
precorrin-6Y C5,15-methyltransferase (decarboxylating) | 2 S-Adenosyl-L-methionine + cobalt-dihydro-precorrin 6 -> 2 S-Adenosyl-L-homocysteine + Carbon dioxide + cobalt-precorrin 8 + proton | cytosol | 2.1.1.132 | 272559.17.2557_21_17.peg | -
precorrin-8X methylmutase | cobalt-precorrin 8 <-> Cobyrinate | cytosol | 5.4.1.2 | 272559.17.2556_9_24.peg | -
Cob(II)yrinate a,c-diamide synthase (glutamine-hydrolysing) | 2 ATP + Cobyrinate + 2 L-glutamine + Water -> 2 ADP + Cob(II)yrinate a,c diamide + 2 L-glutamate + proton + Diphosphate | cytosol | 6.3.1.- | 272559.17.2542_27.peg | -
Precorrin-5 C1-methyltransferase, step 2 | S-Adenosyl-L-methionine + Cobalt-precorrin-5b -> S-Adenosyl-L-homocysteine + cobalt-precorrin 6 | cytosol | - | 272559.17.2559_15_13.peg | -
Oxygen Independent coproporphyrinogen-III oxidase | 2 S-Adenosyl-L-methionine + Coproporphyrinogen III -> 2 Carbon dioxide + 2 5-Deoxyadenosine + 2 L-methionine + Protoporphyrinogen IX | cytosol | 1.3.99.22 | 6666666.58860.peg.2007 | -
cob(I)yrinic acid a,c-diamide adenosyltransferase | ATP + Cob(I)yrinate a,c diamide + proton -> Adenosyl cobyrinate diamide + triphosphate(5-) | cytosol | 2.5.1.17 | 272559.17.2541_31.peg or 272559.17.4186_31.peg | -
adenosylcobyric acid synthase (glutamine-hydrolysing) | Adenosyl cobyrinate diamide + 4 ATP + 4 L-glutamine + 4 Water -> adenosyl-cobyric acid + 4 ADP + 4 L-glutamate + 4 proton + 4 hydrogenphosphate | cytosol | 6.3.5.10 | 272559.17.2528.peg | -
adenosylcobinamide-phosphate synthase | adenosyl-cobyric acid + D-1-Aminopropan-2-ol O-phosphate + ATP -> Adenosyl cobinamide phosphate + ADP + proton + hydrogenphosphate | cytosol | 6.3.1.10 | 272559.17.2529_33.peg | -
precorrin-3B C17-methyltransferase | S-Adenosyl-L-methionine + Precorrin 3B -> S-Adenosyl-L-homocysteine + 3 proton + Precorrin 4 | cytosol | 2.1.1.131 | 272559.17.2556_9_24.peg or 272559.17.2558_9.peg | -
precorrin-4 C11-methyltransferase | S-Adenosyl-L-methionine + Precorrin 4 -> S-Adenosyl-L-homocysteine + proton + Precorrin 5 | cytosol | 2.1.1.133 | 272559.17.2558_9.peg | -
precorrin-2 C20-methyltransferase | S-Adenosyl-L-methionine + dihydrosirohydrochlorin -> S-Adenosyl-L-homocysteine + proton + Precorrin 3 A | cytosol | 2.1.1.130 | 272559.17.2235.peg | -
precorrin-6A reductase | proton + Nicotinamide adenine dinucleotide phosphate - reduced + Precorrin 6A -> Nicotinamide adenine dinucleotide phosphate + Precorrin 6B | cytosol | 1.3.1.54 | 272559.17.2559_15_13.peg | -
precorrin-6Y C5,15-methyltransferase (decarboxylating) | 2 S-Adenosyl-L-methionine + Precorrin 6B -> 2 S-Adenosyl-L-homocysteine + Carbon dioxide + 2 proton + Precorrin 8 | cytosol | 2.1.1.132 | 272559.17.2557_21_17.peg | -
precorrin-8X methylmutase | proton + Precorrin 8 -> Hydrogenobyrinate | cytosol | 5.4.1.2 | 272559.17.2556_9_24.peg | -
Hydrogenobyrinate  <=> Hydrogenobyrinate a,c diamide | 2 ATP + 2 L-glutamine + Water + Hydrogenobyrinate -> 2 ADP + 2 L-glutamate + proton + Hydrogenobyrinate a,c diamide + Diphosphate | cytosol | 6.3.5.9, 6.3.5.11 | 272559.17.2542_27.peg | -
alpha-ribazole 5-phosphate phosphatase | N1-(5-Phospho-alpha-D-ribosyl)-5,6-dimethylbenzimidazole + Water -> hydrogenphosphate + N1-(alpha-D-ribosyl)-5,6-dimethylbenzimidazole | cytosol | 3.1.3.- | 6666666.58860.peg.2592 | -
sirohydrochlorin cobaltochelatase, irreversible | Co2+ + sirohydrochlorin -> cobalt-precorrin 2 + proton | cytosol | 4.99.1.3 | 272559.17.2549_3.peg | -
threonine-phosphate decarboxylase | proton + L-Threonine O-3-phosphate -> D-1-Aminopropan-2-ol O-phosphate + Carbon dioxide | cytosol | 4.1.1.81 | 272559.17.2530.peg | -

Genes: 272559.17.2525_35.peg, 272559.17.2529_33.peg, 272559.17.2528.peg, 6666666.58860.peg.2589, 272559.17.2527_37.peg, 6666666.58860.peg.2607, 6666666.58860.peg.4283, 272559.17.2556_9_24.peg, 272559.17.2558_9.peg, 6666666.58860.peg.2626, 272559.17.2559_15_13.peg, 272559.17.2557_21_17.peg, 6666666.58860.peg.2007, 272559.17.2541_31.peg, 272559.17.4186_31.peg, 272559.17.2542_27.peg, 272559.17.2235.peg, 6666666.58860.peg.2592, 272559.17.2549_3.peg, 272559.17.2530.peg

Subsystem: Vitamin B12 metabolism